bin_140 (David-Lee86/min-com-choc): cardiolipin biosynthesis I
Organism: an organism or community that the file does not name
3 reactions and 3 genes.

reaction | equation | compartment | EC | gene rule | PMID
PHOSPHAGLYPSYN-RXN: 3-phosphatidyl-1'-glycerol-3'-phosphate synthase | a CDP-diacylglycerol + sn-glycerol 3-phosphate => CMP + a phosphatidylglycerophosphate + H+ | cytosol | - | bin_140_contig56_7149_7670_+ | -
PGPPHOSPHA-RXN: PGP phosphatase | a phosphatidylglycerophosphate + H2O => a phosphatidylglycerol + phosphate | cytosol | - | - | -
CARDIOLIPSYN-RXN: cardiolipin synthase | 2 a phosphatidylglycerol => a cardiolipin + glycerol | cytosol | - | (bin_140_contig56_2066_2218_+) or (bin_140_contig56_2227_3459_+) | -